One subsystem of NAcetModel (HelgeMonsson/MasterThesis), a genome-scale metabolic model of Escherichia coli str. K-12 substr. MG1655: 39 reactions and 41 genes.
The model file names no subsystems; reactions are grouped by the subsystem or pathway that their identifiers have in BiGG, VMH, KEGG or MetaCyc, so a group may be only a fragment of its pathway.

reaction | equation | compartment | EC | gene rule | PMID
Acetylornithine deacetylase | N2-Acetyl-L-ornithine + H2O → Acetate + Ornithine | cytosol | 3.5.1.14, 3.5.1.16 | argE [b3957] | -
Ornithine carbamoyltransferase | Carbamoyl phosphate + Ornithine ⇌ L-Citrulline + H+ + Phosphate | cytosol | 2.1.3.3 | argI [b4254] or argF [b0273] | -
Argininosuccinate synthase | L-Aspartate + ATP + L-Citrulline → AMP + N(omega)-(L-Arginino)succinate + H+ + Diphosphate | cytosol | 6.3.4.5 | argG [b3172] | -
Argininosuccinate lyase | N(omega)-(L-Arginino)succinate ⇌ L-Arginine + Fumarate | cytosol | 4.3.2.1 | argH [b3960] | -
Arginine decarboxylase | L-Arginine + H+ → Agmatine + CO2 | cytosol | 4.1.1.19 | adiA [b4117] | -
Agmatinase | Agmatine + H2O → Putrescine + Urea | cytosol | 3.5.3.11 | speB [b2937] | -
Putrescine Transaminase | 2-Oxoglutarate + Putrescine → 4-Aminobutanal + L-Glutamate | cytosol | 2.6.1.29, 2.6.1.82 | patA [b3073] | -
Aminobutyraldehyde dehydrogenase | 4-Aminobutanal + H2O + NAD+ → 4-Aminobutanoate + 2 H+ + NADH | cytosol | 1.2.1.-, 1.2.1.19, 1.2.1.3 | patD [b1444] | -
4-aminobutyrate transaminase | 4-Aminobutanoate + 2-Oxoglutarate → L-Glutamate + Succinic semialdehyde | cytosol | 2.6.1.19 | gabT [b2662] or puuE [b1302] | -
N-acetylglutamate synthase | Acetyl-CoA + L-Glutamate → N-Acetyl-L-glutamate + CoA + H+ | cytosol | 2.3.1.1 | argA [b2818] | -
Acetylglutamate kinase | N-Acetyl-L-glutamate + ATP → N-Acetyl-L-glutamyl 5-phosphate + ADP | cytosol | 2.7.2.8 | argB [b3959] | -
N-acetyl-g-glutamyl-phosphate reductase | N-Acetyl-L-glutamate 5-semialdehyde + NADP+ + Phosphate ⇌ N-Acetyl-L-glutamyl 5-phosphate + H+ + NADPH | cytosol | 1.2.1.38 | argC [b3958] | -
Acetylornithine transaminase | N2-Acetyl-L-ornithine + 2-Oxoglutarate ⇌ N-Acetyl-L-glutamate 5-semialdehyde + L-Glutamate | cytosol | 2.6.1.11 | astC [b1748] or argD [b3359] or gabT [b2662] or puuE [b1302] | -
Glutamate 5-kinase | ATP + L-Glutamate → ADP + L-Glutamate 5-phosphate | cytosol | 2.7.2.11 | proB [b0242] | -
Glutamate-5-semialdehyde dehydrogenase | L-Glutamate 5-phosphate + H+ + NADPH → L-Glutamate 5-semialdehyde + NADP+ + Phosphate | cytosol | 1.2.1.41 | proA [b0243] | -
L-glutamate 5-semialdehyde dehydratase (spontaneous) | L-Glutamate 5-semialdehyde → 1-Pyrroline-5-carboxylate + H2O + H+ | cytosol | - | none (spontaneous) | -
1-pyrroline-5-carboxylate dehydrogenase | 1-Pyrroline-5-carboxylate + 2 H2O + NAD+ → L-Glutamate + H+ + NADH | cytosol | 1.2.1.88, 1.5.1.12 | putA [b1014] | -
Pyrroline-5-carboxylate reductase | 1-Pyrroline-5-carboxylate + 2 H+ + NADPH → NADP+ + L-Proline | cytosol | 1.5.1.2 | proC [b0386] | -
Proline dehydrogenase (q8) | L-Proline + Ubiquinone-8 → 1-Pyrroline-5-carboxylate + H+ + Ubiquinol-8 | cytosol | - | putA [b1014] | -
Gamma-hydroxybutyrate dehydrogenase (NADH) | H+ + NADH + Succinic semialdehyde ⇌ Gamma-hydroxybutyrate + NAD+ | cytosol | 1.1.1.61 | yihU [b3882] | -
Succinate-semialdehyde dehydrogenase (NAD) | H2O + NAD+ + Succinic semialdehyde → 2 H+ + NADH + Succinate | cytosol | 1.2.1.16, 1.2.1.24 | sad [b1525] | -
Succinate-semialdehyde dehydrogenase (NADP) | H2O + NADP+ + Succinic semialdehyde → 2 H+ + NADPH + Succinate | cytosol | 1.2.1.16, 1.2.1.79 | sad [b1525] or gabD [b2661] | -
Spermidine synthase | S-Adenosylmethioninamine + Putrescine → 5-Methylthioadenosine + H+ + Spermidine | cytosol | 2.5.1.16 | speE [b0121] | -
Methylthioadenosine nucleosidase | 5-Methylthioadenosine + H2O → 5-Methylthio-D-ribose + Adenine | cytosol | 3.2.2.16, 3.2.2.9 | mtn [b0159] | -
Glutathionylspermidine synthetase | ATP + Reduced glutathione + Spermidine → ADP + Glutathionylspermidine + H+ + Phosphate | cytosol | 6.3.1.8, 6.3.1.9 | gss [b2988] | -
Glutathionylspermidine amidase | Glutathionylspermidine + H2O → Reduced glutathione + Spermidine | cytosol | 3.5.1.-, 3.5.1.78 | gss [b2988] | -
Spermidine acetyltransferase | Acetyl-CoA + Spermidine → N1-Acetylspermidine + CoA + H+ | cytosol | 2.3.1.57 | speG [b1584] | -
Spermidine acetyltransferase (N8) | Acetyl-CoA + Spermidine → CoA + H+ + N8-Acetylspermidine | cytosol | 2.3.1.57, 2.6.1.29 | speG [b1584] | -
Arginine succinyltransferase | L-Arginine + Succinyl-CoA → CoA + H+ + N2-Succinyl-L-arginine | cytosol | 2.3.1.109 | astA [b1747] | -
Succinylarginine dihydrolase | 2 H2O + 2 H+ + N2-Succinyl-L-arginine → CO2 + 2 Ammonium + N2-Succinyl-L-ornithine | cytosol | 3.5.3.23 | astB [b1745] | -
Succinylornithine transaminase | 2-Oxoglutarate + N2-Succinyl-L-ornithine → L-Glutamate + N2-Succinyl-L-glutamate 5-semialdehyde | cytosol | 2.6.1.81 | astC [b1748] | -
Succinylglutamic semialdehyde dehydrogenase | H2O + NAD+ + N2-Succinyl-L-glutamate 5-semialdehyde → 2 H+ + NADH + N2-Succinyl-L-glutamate | cytosol | 1.2.1.71 | astD [b1746] | -
Succinylglutamate desuccinylase | H2O + N2-Succinyl-L-glutamate → L-Glutamate + Succinate | cytosol | 3.5.1.96 | astE [b1744] | -
Ornithine Decarboxylase | H+ + Ornithine → CO2 + Putrescine | cytosol | 4.1.1.17 | speC [b2965] or speF [b0693] | -
Adenosylmethionine decarboxylase | S-Adenosyl-L-methionine + H+ → S-Adenosylmethioninamine + CO2 | cytosol | 4.1.1.50 | speD [b0120] | -
Aminopropylcadaverine synthase | 1,5-Diaminopentane + S-Adenosylmethioninamine → 5-Methylthioadenosine + H+ + N-3-aminopropyl-1,5-diaminopentane | cytosol | 2.5.1, 2.5.1.16 | speE [b0121] | -
Aminopeptidase (pro-gly) | H2O + L-Prolinylglycine → Glycine + L-Proline | cytosol | - | pepB [b2523] or pepN [b0932] or pepA [b4260] or pepD [b0237] | -
Arginine decarboxylase | L-Arginine + H+ → Agmatine + CO2 | periplasm | 4.1.1.19 | speA [b2938] | -
Carbamoyl-phosphate synthase (glutamine-hydrolysing) | 2 ATP + L-Glutamine + H2O + Bicarbonate → 2 ADP + Carbamoyl phosphate + L-Glutamate + 2 H+ + Phosphate | cytosol | 6.3.5.5 | carA [b0032] and carB [b0033] | -

Genes: gabT, puuE, patD, argB, argA, argE, astC, argD, speD, speB, argC, pepB, pepN, pepA, pepD, speE, adiA, speA, argH, argG, astA, carA, carB, proA, yihU, proB, gss, mtn, argI, argF, speC, speF, putA, proC, patA, astB, astE, astD, speG, sad, gabD

Subsystem: Arginine and proline metabolism